Plant polysaccharide degradation in Photobacterium damselae Phdp Wu 1
Subsystem of AGORA2 Photobacterium damselae Phdp Wu 1, a genome-scale metabolic model of Photobacterium damselae Phdp Wu 1, version 2.01. It holds 4 reactions and 2 genes.
Reactions are grouped by the subsystem they have in other AGORA2 strains.

1. a-galactosidase (stachyose), EC 3.2.1.22
   Water + Stachyose ⇌ D-Galactose + Raffinose  (cytoplasm)
   Genes: BST98_RS18055

2. Raffinose galactohydrolase, EC 3.2.1.22
   Water + Raffinose → D-Galactose + Sucrose  (cytoplasm)
   Genes: BST98_RS18055

3. raffinose hydrolyzing enzyme, EC 3.2.1.26
   Water + Raffinose → D-Fructose + Melibiose  (cytoplasm)
   Genes: BST98_RS21260

4. a-galactosidase (melibiose), EC 3.2.1.22
   Water + Melibiose → D-Galactose + D-glucose  (cytoplasm)
   Genes: BST98_RS18055